iPfu, Genome-scale metabolic model of Pyrococcus furiosus Strain DSM 3638 (zhanglab/GEM-iPfu): "Transport"
Organism: an organism or community that the file does not name
82 reactions and 153 genes.

1. Autoinducer-2 export
   AI-2 [extracellular space] <-> AI-2 [cytosol]
   Genes: PF1585 and PF1106

2. Ferrous iron Transport
   H2O [cytosol] + GTP [cytosol] + Ferrous ion (2+) [extracellular space] -> Phosphate [cytosol] + GDP [cytosol] + Ferrous ion (2+) [cytosol]
   Genes: PF1763 and PF0998 and PF0114 and PF0857 and PF1177 and PF1495

3. Maltose ABC transport system
   H2O [cytosol] + ATP [cytosol] + Maltose [extracellular space] -> ADP [cytosol] + Phosphate [cytosol] + Maltose [cytosol]
   Genes: PF1741 and PF1740 and PF1739
   Evidence: PMID 11115105

4. Phosphate ABC transporter
   H2O [cytosol] + ATP [cytosol] + Phosphate [extracellular space] -> ADP [cytosol] + 2 Phosphate [cytosol]
   Genes: PF1003 and PF1006 and PF1007 and PF1008

5. ATP phosphohydrolase (tungstate-importing via ABC system)
   H2O [cytosol] + ATP [cytosol] + Tungstenate [extracellular space] -> ADP [cytosol] + Phosphate [cytosol] + Tungstenate [cytosol]
   Genes: PF1522 and PF1467 and PF0082 and PF0081 and PF0080

6. Chloride transport
   Chloride [extracellular space] <-> Chloride [cytosol]
   Note: "Gene association for former Chloride transporter clc was incorrect, this reaction was added to allow chloride import for trace metabolites"

7. Cystein transporter
   L-Cysteine (Cys-L) [cytosol] <-> L-Cysteine (Cys-L) [extracellular space]

8. Magnesium transport
   Magnesium [extracellular space] <-> Magnesium [cytosol]
   Note: "PF1157 is the MgtE type, and PF2036 is the CorA type, but the reaction formulation should be the same"

9. Pyruvate transporter
   Pyruvate (Pyr) [cytosol] <-> Pyruvate (Pyr) [extracellular space]

10. sulfur transporter (unknown)
   Sulfur [cytosol] <-> Sulfur [extracellular space]
   Evidence: PMID 26234734

11. Trehalose ABC transport system
   H2O [cytosol] + ATP [cytosol] + alpha,alpha-Trehalose [extracellular space] -> ADP [cytosol] + Phosphate [cytosol] + alpha,alpha-Trehalose [cytosol]
   Genes: PF1741 and PF1740 and PF1739
   Evidence: PMID 11115105

12. Ampicillin and other drug transport via ABC system
   H2O [cytosol] + ATP [cytosol] + Ampicillin [extracellular space] -> ADP [cytosol] + Phosphate [cytosol] + Ampicillin [cytosol]
   Genes: PF1655 and PF1654

13. Arthrofactin transport via ABC system
   H2O [cytosol] + ATP [cytosol] + Arthrofactin [extracellular space] -> ADP [cytosol] + Phosphate [cytosol] + Arthrofactin [cytosol]
   Genes: PF1238

14. Aspartate dipeptide transport system
   H2O [cytosol] + ATP [cytosol] + aspartate dipeptide [extracellular space] -> ADP [cytosol] + Phosphate [cytosol] + aspartate dipeptide [cytosol]
   Genes: PF0194 and PF0193 and PF0192 and PF0191

15. Beta-glucoside transport via ABC system
   H2O [cytosol] + ATP [cytosol] + Liquiritin [extracellular space] -> ADP [cytosol] + Phosphate [cytosol] + Liquiritin [cytosol]
   Genes: PF1211 and PF1210

16. Glycine betaine transport system
   H2O [cytosol] + ATP [cytosol] + Glycine betaine [extracellular space] -> ADP [cytosol] + Phosphate [cytosol] + Glycine betaine [cytosol]
   Genes: (PF1412 and PF1411) or (PF0194 and PF0193 and PF0192 and PF0191)

17. Calcium transport via MscS
   Calcium [cytosol] <-> Calcium [extracellular space]
   Genes: PF0816 and PF0412

18. Cellobiose transport via ABC system (CbtABCDF)
   H2O [cytosol] + ATP [cytosol] + Cellobiose [extracellular space] -> ADP [cytosol] + Phosphate [cytosol] + Cellobiose [cytosol]
   Genes: PF1213 and PF1212 and PF1211 and PF1210 and PF1209
   Evidence: PMID 11489849

19. Cellopentaose transport via ABC system (CbtABCDF)
   H2O [cytosol] + ATP [cytosol] + Cellopentaose [extracellular space] -> ADP [cytosol] + Phosphate [cytosol] + Cellopentaose [cytosol]
   Genes: PF1213 and PF1212 and PF1211 and PF1210 and PF1209
   Evidence: PMID 11489849

20. Cellotetraose transport via ABC system (CbtABCDF)
   H2O [cytosol] + ATP [cytosol] + Cellotetraose [extracellular space] -> ADP [cytosol] + Phosphate [cytosol] + Cellotetraose [cytosol]
   Genes: PF1213 and PF1212 and PF1211 and PF1210 and PF1209
   Evidence: PMID 11489849

21. Cellotriose transport via ABC system (CbtABCDF)
   H2O [cytosol] + ATP [cytosol] + Cellotriose [extracellular space] -> ADP [cytosol] + Phosphate [cytosol] + Cellotriose [cytosol]
   Genes: PF1213 and PF1212 and PF1211 and PF1210 and PF1209
   Evidence: PMID 11489849

22. Chitin transporter via ABC subsystem
   H2O [cytosol] + ATP [cytosol] + Chitin(n=4) [extracellular space] <-> ADP [cytosol] + Phosphate [cytosol] + Chitin(n=4) [cytosol]
   Genes: (PF1213 or PF0361) and (PF1212 or PF0360) and PF0359 and PF0358 and PF0357
   Evidence: PMID 15136574

23. Cholesterol transport via ABC system
   H2O [cytosol] + ATP [cytosol] + Cholesterol [extracellular space] -> ADP [cytosol] + Phosphate [cytosol] + Cholesterol [cytosol]
   Genes: PF0006 and PF0005

24. Ciprofloxacin export via MOP
   Sodium [extracellular space] + Ciprofloxacin [cytosol] -> Sodium [cytosol] + Ciprofloxacin [extracellular space]
   Genes: PF0783

25. Cobalt transport via ABC system
   H2O [cytosol] + ATP [cytosol] + Cobalt ion [cytosol] -> ADP [cytosol] + Phosphate [cytosol] + Cobalt ion [extracellular space]
   Genes: PF0529 and PF0528
   Note: "Co2+ can also be Ni2+"

26. Corrinoid protein transport via ABC system
   H2O [cytosol] + ATP [cytosol] + Co(I) corrinoid protein [extracellular space] -> ADP [cytosol] + Phosphate [cytosol] + Co(I) corrinoid protein [cytosol]
   Genes: PF1774

27. Copper transport via ABC system
   H2O [cytosol] + ATP [cytosol] + Copper [extracellular space] -> ADP [cytosol] + Phosphate [cytosol] + Copper [cytosol]
   Genes: PF0279 and PF0278

28. Copper/Silver P-ATPase transport
   H2O [cytosol] + ATP [cytosol] + Copper [extracellular space] + Silver [cytosol] -> ADP [cytosol] + Phosphate [cytosol] + Copper [cytosol] + Silver [extracellular space]
   Genes: PF0740

29. Multidrug transport via ABC - cycloheximide
   H2O [cytosol] + ATP [cytosol] + Cycloheximide [extracellular space] -> ADP [cytosol] + Phosphate [cytosol] + Cycloheximide [cytosol]
   Genes: PF1012 and PF1011
   Note: "substrate can be multiple other drugs"

30. Daunorubicin transport via ABC system
   H2O [cytosol] + ATP [cytosol] + Daunorubicin [extracellular space] -> ADP [cytosol] + Phosphate [cytosol] + Daunorubicin [cytosol]
   Genes: PF0583 and PF0582 and PF1370 and PF0577 and PF0733 and PF0732 and PF1889 and PF1249 and PF0905 and PF0881 and PF0835 and PF0310 and PF0035

31. Enterochelin transport via ABC system
   H2O [cytosol] + ATP [cytosol] + Enterochelin [extracellular space] -> ADP [cytosol] + Phosphate [cytosol] + Enterochelin [cytosol]
   Genes: PF0744

32. iron (III) transport via ABC system
   H2O [cytosol] + ATP [cytosol] + Ferric ion, (Fe3+) [extracellular space] -> ADP [cytosol] + Phosphate [cytosol] + Ferric ion, (Fe3+) [cytosol]
   Genes: PF0503 and PF0502 and PF0910 and PF0909

33. iron (III) dicitrate transport via ABC system
   H2O [cytosol] + ATP [cytosol] + 2 Citrate [extracellular space] + Ferric ion, (Fe3+) [extracellular space] -> ADP [cytosol] + Phosphate [cytosol] + 2 Citrate [cytosol] + Ferric ion, (Fe3+) [cytosol]
   Genes: PF0909 and PF0910 and PF0911

34. Gentiobiose transport via ABC system (CbtABCDF)
   H2O [cytosol] + ATP [cytosol] + Gentiobiose [extracellular space] -> ADP [cytosol] + Phosphate [cytosol] + Gentiobiose [cytosol]
   Genes: PF1213 and PF1212 and PF1211 and PF1210 and PF1209
   Evidence: PMID 11489849

35. Glutathione transport via ABC system
   H2O [cytosol] + ATP [cytosol] + Glutathione [cytosol] -> ADP [cytosol] + Phosphate [cytosol] + Glutathione [extracellular space]
   Genes: PF1410 and PF1409 and PF1408

36. Na+/glutamate symport
   L-Glutamic acid (Glu-L) [extracellular space] + Sodium [extracellular space] -> L-Glutamic acid (Glu-L) [cytosol] + Sodium [cytosol]
   Genes: PF1469

37. GTP transport via ABC system
   H2O [cytosol] + GTP [extracellular space] -> Phosphate [cytosol] + GDP [cytosol]
   Genes: PF1695 and PF1698 and PF1697
   Note: "can also be ATP, 2-Deoxyguanosine, ITP, or XTP"

38. ABC-2 transporter with Hopene
   H2O [cytosol] + ATP [cytosol] + Diploptene [extracellular space] -> ADP [cytosol] + Phosphate [cytosol] + Diploptene [cytosol]
   Genes: PF0922

39. Laminaribiose transport via ABC system (CbtABCDF)
   H2O [cytosol] + ATP [cytosol] + Laminaribiose [extracellular space] -> ADP [cytosol] + Phosphate [cytosol] + Laminaribiose [cytosol]
   Genes: PF1213 and PF1212 and PF1211 and PF1210 and PF1209
   Evidence: PMID 11489849

40. MAnnose transport via ABC system
   H2O [cytosol] + ATP [cytosol] + D-Mannose [extracellular space] -> ADP [cytosol] + Phosphate [cytosol] + D-Mannose [cytosol]
   Genes: PF1001 and PF1000

41. Methylthioadenosine transport via ABC system
   H2O [cytosol] + ATP [cytosol] + 5-Methylthioadenosine [extracellular space] -> ADP [cytosol] + Phosphate [cytosol] + 5-Methylthioadenosine [cytosol]
   Genes: PF0068

42. Methionine dipeptide transport system
   H2O [cytosol] + ATP [cytosol] + methionine dipeptide [extracellular space] -> ADP [cytosol] + Phosphate [cytosol] + methionine dipeptide [cytosol]
   Genes: PF0194 and PF0193 and PF0192 and PF0191

43. Manganese transport via ABC system
   H2O [cytosol] + ATP [cytosol] + Manganese (2+) [extracellular space] -> ADP [cytosol] + Phosphate [cytosol] + Manganese (2+) [cytosol]
   Genes: PF0895 and PF0373 and PF1780 and PF1779

44. molybdate transport via ABC system
   H2O [cytosol] + ATP [cytosol] + Molybdate [extracellular space] -> ADP [cytosol] + Phosphate [cytosol] + Molybdate [cytosol]
   Genes: PF1970 and PF1933 and PF1519 and PF0116 and PF0082 and PF0081 and PF0080

45. Multidrug efflux transport with Moxifloxacin
   Sodium [cytosol] + Moxifloxacin [extracellular space] -> Sodium [extracellular space] + Moxifloxacin [cytosol]
   Genes: PF1354 and PF0782

46. Nickel uptake via ABC system
   H2O [cytosol] + ATP [cytosol] + Nickel(2+) [extracellular space] -> ADP [cytosol] + Phosphate [cytosol] + Nickel(2+) [cytosol]
   Genes: PF0531
   Note: "Ni2+ can also be Co2+"

47. Neurotransmitter sodium symporter
   L-Tyrosine (Tyr-L) [extracellular space] + Sodium [extracellular space] -> L-Tyrosine (Tyr-L) [cytosol] + Sodium [cytosol]
   Genes: PF1254 and PF0371

48. Oleandomycin transport via ABC system
   H2O [cytosol] + ATP [cytosol] + Oleandomycin [extracellular space] -> ADP [cytosol] + Phosphate [cytosol] + Oleandomycin [cytosol]
   Genes: PF0036

49. Polyamine ABC transporter
   H2O [cytosol] + ATP [cytosol] + Polyamine [extracellular space] -> ADP [cytosol] + Phosphate [cytosol] + Polyamine [cytosol]
   Genes: PF0852 and PF1750 and PF1520

50. Proline symporter via SSS
   L-Proline (Pro-L) [extracellular space] + Sodium [extracellular space] -> L-Proline (Pro-L) [cytosol] + Sodium [cytosol]
   Genes: PF0429

51. Proline dipeptide transport system
   H2O [cytosol] + ATP [cytosol] + proline dipeptide [extracellular space] -> ADP [cytosol] + Phosphate [cytosol] + proline dipeptide [cytosol]
   Genes: PF0194 and PF0193 and PF0192 and PF0191

52. Riboflavin transport
   Riboflavin [extracellular space] -> Riboflavin [cytosol]
   Genes: PF0163

53. Sulfate tranporter via ABC subsystem
   H2O [cytosol] + ATP [cytosol] + Sulfate [extracellular space] -> ADP [cytosol] + Phosphate [cytosol] + Sulfate [cytosol]
   Genes: PF0082 and PF0081 and PF0080

54. Sophorose transport via ABC system (CbtABCDF)
   H2O [cytosol] + ATP [cytosol] + Sophorose [extracellular space] -> ADP [cytosol] + Phosphate [cytosol] + Sophorose [cytosol]
   Genes: PF1213 and PF1212 and PF1211 and PF1210 and PF1209
   Evidence: PMID 11489849

55. Sulfite transport via TDT
   Sulfite [cytosol] -> Sulfite [extracellular space]
   Genes: PF2061 and PF1888 and PF1887

56. Thiamin transport via ABC system
   H2O [cytosol] + ATP [cytosol] + Thiamine [extracellular space] -> ADP [cytosol] + Phosphate [cytosol] + Thiamine [cytosol]
   Genes: PF1751 and PF1518

57. Multidrug efflux transport with Tigecycline
   Sodium [extracellular space] + Tigecycline [cytosol] -> Sodium [cytosol] + Tigecycline [extracellular space]
   Genes: PF1850 and PF0824 and PF0823 and PF0708

58. Tricarboxylate Transporter
   Pyrrolo-quinoline quinone (PQQ) [extracellular space] + Sodium [extracellular space] -> Pyrrolo-quinoline quinone (PQQ) [cytosol] + Sodium [cytosol]
   Genes: PF0106

59. Inorganic phosphate transporter
   Phosphate [extracellular space] + Proton (H+) [extracellular space] -> Phosphate [cytosol] + Proton (H+) [cytosol]
   Genes: PF1178 and PF1020

60. The K+ Transporter (Trk) Family
   Proton (H+) [extracellular space] + potassium [extracellular space] <-> Proton (H+) [cytosol] + potassium [cytosol]
   Genes: PF0175 and PF1856

61. small neutral amino acid transporter, SnatA (Alanine)
   L-Alanine (Ala-L) [cytosol] + Proton (H+) [cytosol] <-> L-Alanine (Ala-L) [extracellular space] + Proton (H+) [extracellular space]
   Genes: PF0745
   Evidence: PMID 12761179

62. Alanine symporter via AGCS
   L-Alanine (Ala-L) [extracellular space] + Sodium [extracellular space] -> L-Alanine (Ala-L) [cytosol] + Sodium [cytosol]
   Genes: PF0514
   Evidence: PMID 10926494

63. Auxin efflux carrier
   Proton (H+) [extracellular space] + Acremoauxin A [cytosol] -> Proton (H+) [cytosol] + Acremoauxin A [extracellular space]
   Genes: PF0449

64. Biotin uptake
   Proton (H+) [extracellular space] + Biotin [extracellular space] <-> Proton (H+) [cytosol] + Biotin [cytosol]
   Genes: PF1677

65. Colistin transport via MFS
   Proton (H+) [extracellular space] + Colistin sodium methanesulfonate [extracellular space] <-> Proton (H+) [cytosol] + Colistin sodium methanesulfonate [cytosol]
   Genes: PF1350 and PF0981 and PF0826 and PF0698 and PF0697 and PF0606 and PF0443
   Note: "H+ can also be Na+"

66. Fructose transport via MFS
   Proton (H+) [extracellular space] + D-Fructose [extracellular space] <-> Proton (H+) [cytosol] + D-Fructose [cytosol]
   Genes: PF1799
   Note: "H+ can also be Na+"

67. Galactose transport via DMT
   Proton (H+) [extracellular space] + D-Galactose [extracellular space] <-> Proton (H+) [cytosol] + D-Galactose [cytosol]
   Genes: PF1775
   Note: "H+ can also be Na+"

68. Small neutral amino acid transporter, SnatA (Glycine)
   L-Glycine (Gly-L) [cytosol] + Proton (H+) [cytosol] <-> L-Glycine (Gly-L) [extracellular space] + Proton (H+) [extracellular space]
   Genes: PF0745
   Evidence: PMID 12761179

69. Choline uptake transporter
   Proton (H+) [extracellular space] + Choline [extracellular space] -> Proton (H+) [cytosol] + Choline [cytosol]
   Genes: PF1144

70. Lactose transport via MFS
   Proton (H+) [extracellular space] + Lactose [extracellular space] <-> Proton (H+) [cytosol] + Lactose [cytosol]
   Genes: PF0947 and PF0945
   Note: "H+ can also be Na+; lactose can also be glucose"

71. Sodium-proton transport via CPA3
   2 Proton (H+) [cytosol] + Sodium [extracellular space] <-> 2 Proton (H+) [extracellular space] + Sodium [cytosol]
   Genes: PF2032 or (PF1153 and PF1152 and PF1151 and PF1150 and PF1149 and PF1148 and PF1147)
   Evidence: PMID 34484150
   Note: "Na+ can be K+ or Li+. Revised to used two protons based on pmid:34484150"

72. Cytosine transport via NCS1
   Proton (H+) [extracellular space] + Cytosine [extracellular space] -> Proton (H+) [cytosol] + Cytosine [cytosol]
   Genes: PF1336

73. Multidrug efflux via Major Facilitator with Quinolone
   Proton (H+) [extracellular space] + Quinolin-2-ol [extracellular space] <-> Proton (H+) [cytosol] + Quinolin-2-ol [cytosol]
   Genes: PF0143 and PF0140
   Note: "H+ can also be Na+"

74. small neutral amino acid transporter, SnatA (Alanine)
   L-Serine (Ser-L) [cytosol] + Proton (H+) [cytosol] -> L-Serine (Ser-L) [extracellular space] + Proton (H+) [extracellular space]
   Genes: PF0745
   Evidence: PMID 12761179

75. Multidrug transport with Ethidium
   Proton (H+) [extracellular space] + Ethidium bromide [cytosol] -> Proton (H+) [cytosol] + Ethidium bromide [extracellular space]
   Genes: PF1252 and PF1247

76. small neutral amino acid transporter, SnatA (Alanine)
   Proton (H+) [cytosol] + L-Threonine (Thr-L) [cytosol] <-> Proton (H+) [extracellular space] + L-Threonine (Thr-L) [extracellular space]
   Genes: PF0745
   Evidence: PMID 12761179

77. L-glutamate transport via proton symport
   L-Glutamic acid (Glu-L) [extracellular space] + Proton (H+) [extracellular space] -> L-Glutamic acid (Glu-L) [cytosol] + Proton (H+) [cytosol]
   Genes: PF0520 or PF1469

78. Methylamine transport via DMT
   Proton (H+) [extracellular space] + Methylamine [extracellular space] -> Proton (H+) [cytosol] + Methylamine [cytosol]
   Genes: PF2043 and PF1671 and PF1371 and PF0486 and PF0371

79. Sucrose transport via MFS
   Proton (H+) [extracellular space] + Sucrose [extracellular space] -> Proton (H+) [cytosol] + Sucrose [cytosol]
   Genes: PF2002
   Note: "H+ can also be Na+"

80. Tetracycline transport via RND
   Proton (H+) [extracellular space] + Tetracycline [cytosol] -> Proton (H+) [cytosol] + Tetracycline [extracellular space]
   Genes: PF0262

81. Uric acid transport via ABC system
   Proton (H+) [extracellular space] + Urate [extracellular space] -> Proton (H+) [cytosol] + Urate [cytosol]
   Genes: PF1240

82. zinc transport out via antiport
   Zinc [cytosol] + Proton (H+) [extracellular space] + potassium [extracellular space] -> Zinc [extracellular space] + Proton (H+) [cytosol] + potassium [cytosol]
   Genes: PF0558

Genes: PF1585, PF1106, PF1763, PF0998, PF0114, PF0857, PF1177, PF1495, PF1741, PF1740, PF1739, PF1178, PF1020, PF1003, PF1006, PF1007, PF1008, PF1522, PF1467, PF0082, PF0081, PF0080, PF0175, PF1856, PF0514, PF0745, PF1655, PF1654, PF1238, PF0194, PF0193, PF0192, PF0191, PF0449, PF1211, PF1210, PF1412, PF1411, PF1677, PF0816, PF0412, PF1213, PF1212, PF1209, PF0361, PF0360, PF0359, PF0358, PF0357, PF1144, PF0006, PF0005, PF0783, PF0529, PF0528, PF1350, PF0981, PF0826, PF0698, PF0697, PF0606, PF0443, PF1774, PF0279, PF0278, PF0740, PF1012, PF1011, PF1336, PF0583, PF0582, PF1370, PF0577, PF0733, PF0732, PF1889, PF1249, PF0905, PF0881, PF0835, PF0310, PF0035, PF0744, PF1252, PF1247, PF0503, PF0502, PF0910, PF0909, PF0911, PF1799, PF1775, PF1410, PF1409, PF1408, PF0520, PF1469, PF1695, PF1698, PF1697, PF0922, PF0947, PF0945, PF1001, PF1000, PF0068, PF2043, PF1671, PF1371, PF0486, PF0371, PF0895, PF0373, PF1780, PF1779, PF1970, PF1933, PF1519, PF0116, PF1354, PF0782, PF2032, PF1153, PF1152, PF1151, PF1150, PF1149, PF1148, PF1147, PF0531, PF1254, PF0036, PF0852, PF1750, PF1520, PF0429, PF0143, PF0140, PF0163, PF2002, PF2061, PF1888, PF1887, PF0262, PF1751, PF1518, PF1850, PF0824, PF0823, PF0708, PF0106, PF1240, PF0558